One subsystem of SRR9220004.asm1 (Gibbons-Lab/2021_microbiome_course_data), a genome-scale metabolic model of an organism or community that the file does not name: 4 reactions and 6 genes.
The model file names no subsystems; reactions are grouped by the subsystem or pathway that their identifiers have in BiGG, VMH, KEGG or MetaCyc, so a group may be only a fragment of its pathway.

reaction | equation | compartment | EC | gene rule | PMID
Methylglyoxal synthase | Dihydroxyacetone phosphate → Methylglyoxal + Phosphate | cytosol | 4.2.3.3 | k141_18_429 (can also be spontaneous) | -
Aldose reductase (methylglyoxal) | H+ + Methylglyoxal + NADPH → Acetol cytosol + NADP+ | cytosol | 1.1.1.- | k141_16_3 or k141_16_320 or k141_18_285 or k141_4_5 | -
D-Lactaldehyde:NAD+ 1-oxidoreductase | H+ + Methylglyoxal + NADH → D-Lactaldehyde + NAD+ | cytosol | 1.1.1.78, 1.1.1.79 | k141_4_5 | -
Lacaldehyde reductase (R-propane-1,2-diol forming) | H+ + D-Lactaldehyde + NADH ⇌ (R)-Propane-1,2-diol + NAD+ | cytosol | 1.1.1.77 | k141_10_69 or k141_4_5 | -

Genes: k141_16_3, k141_16_320, k141_18_285, k141_4_5, k141_10_69, k141_18_429

Subsystem: Methylglyoxal Metabolism